Transport, extracellular in an organism or community that the file does not name
Subsystem of SRR9219867.asm1 (Gibbons-Lab/2021_microbiome_course_data), a genome-scale metabolic model of an organism or community that the file does not name. It holds 64 reactions and 77 genes.
The model file names no subsystems; reactions are grouped by the subsystem or pathway that their identifiers have in BiGG, VMH, KEGG or MetaCyc, so a group may be only a fragment of its pathway.

reaction | equation | compartment | EC | gene rule | PMID
4 aminobutyrate reversible transport in via proton symport | 4-Aminobutanoate [extracellular space] + H+ [extracellular space] => 4-Aminobutanoate [cytosol] + H+ [cytosol] | several | - | k141_79_6 | -
Acetaldehyde reversible transport | Acetaldehyde [extracellular space] <=> Acetaldehyde [cytosol] | several | - | none (spontaneous) | -
N-acetyl-D-mannosamine transport via PTS | N-Acetyl-D-mannosamine [extracellular space] + Phosphoenolpyruvate [cytosol] => N-Acetyl-D-mannosamine 6-phosphate [cytosol] + Pyruvate [cytosol] | several | - | k141_234_76 or k141_267_14 | -
Acetate transporter | Acetate [extracellular space] => Acetate [cytosol] | several | - | k141_282_104 | -
2 oxoglutarate reversible transport via symport | 2-Oxoglutarate [extracellular space] + H+ [extracellular space] => 2-Oxoglutarate [cytosol] + H+ [cytosol] | several | - | k141_276_68 or k141_88_10 | -
L alanine reversible transport via proton symport | L-Alanine [extracellular space] + H+ [extracellular space] => L-Alanine [cytosol] + H+ [cytosol] | several | - | k141_136_3 or k141_193_24 or k141_20_12 | -
Alanine-Sodium symporter | L-Alanine [extracellular space] + Sodium [extracellular space] => L-Alanine [cytosol] + Sodium [cytosol] | several | - | k141_136_3 or k141_20_12 or k141_228_31 | -
L arganine reversible transport via proton symport | L-Arginine [extracellular space] + H+ [extracellular space] => L-Arginine [cytosol] + H+ [cytosol] | several | - | k141_124_7 or k141_193_24 or k141_228_31 | -
ARGtiDF | L-Arginine [extracellular space] <=> L-Arginine [cytosol] | several | - | k141_228_31 | -
Benzoate transport (diffusion) | Benzoate [extracellular space] <=> Benzoate [cytosol] | several | - | none (spontaneous) | -
Choline transport via proton symport | Choline [extracellular space] + H+ [extracellular space] => Choline [cytosol] + H+ [cytosol] | several | - | k141_218_2 or k141_88_108 | -
CO2 transporter via diffusion | CO2 [extracellular space] <=> CO2 [cytosol] | several | - | k141_131_26 (can also be spontaneous) | -
L cysteine reversible transport via proton symport | L-Cysteine [extracellular space] + H+ [extracellular space] => L-Cysteine [cytosol] + H+ [cytosol] | several | - | k141_88_37 | -
Cytidine transport in via sodium symport | Cytidine [extracellular space] + Sodium [extracellular space] => Cytidine [cytosol] + Sodium [cytosol] | several | - | k141_140_18 or k141_142_26 | -
Deoxyadenosine transport in via proton symport | Deoxyadenosine [extracellular space] + H+ [extracellular space] => Deoxyadenosine [cytosol] + H+ [cytosol] | several | - | k141_140_18 or k141_142_26 | -
Deoxycytidine transport in via proton symport | Deoxycytidine [extracellular space] + H+ [extracellular space] => Deoxycytidine [cytosol] + H+ [cytosol] | several | - | k141_140_18 or k141_142_26 or k141_193_29 | -
Deoxyguanosine transport in via proton symport | Deoxyguanosine [extracellular space] + H+ [extracellular space] => Deoxyguanosine [cytosol] + H+ [cytosol] | several | - | k141_140_18 | -
Deoxyinosine transport in via proton symport | Deoxyinosine [extracellular space] + H+ [extracellular space] => Deoxyinosine [cytosol] + H+ [cytosol] | several | - | k141_140_18 | -
Deoxyribose transport via ABC system | ATP [cytosol] + Deoxyribose [extracellular space] + H2O [cytosol] => ADP [cytosol] + Deoxyribose [cytosol] + H+ [cytosol] + Phosphate [cytosol] | several | - | k141_75_2 and k141_75_3 and k141_75_4 and k141_75_5 | -
Deoxyuridine transport in via proton symport | Deoxyuridine [extracellular space] + H+ [extracellular space] => Deoxyuridine [cytosol] + H+ [cytosol] | several | - | k141_140_18 or k141_142_26 | -
D lactate transport via proton symport | H+ [extracellular space] + D-Lactate [extracellular space] => H+ [cytosol] + D-Lactate [cytosol] | several | - | k141_21_8 | -
Ethanolamine transport via diffusion  extracellular | Ethanolamine [extracellular space] <=> Ethanolamine [cytosol] | several | - | k141_267_40 | -
Iron  II  transport | Fe2+ [extracellular space] => Fe2+ [cytosol] | several | - | k141_139_12 or k141_187_68 or k141_5_16 or k141_84_50 | -
Formate transport via diffusion | Formate [cytosol] => Formate [extracellular space] | several | - | k141_48_5 | -
Fructose transport via PEP:Pyr PTS (f6p generating) | D-Fructose [extracellular space] + Phosphoenolpyruvate [cytosol] => D-Fructose 6-phosphate [cytosol] + Pyruvate [cytosol] | several | - | k141_142_23 or (k141_5_54 and k141_5_55) or (k141_78_36 and k141_88_126) or (k141_142_23 and k141_19_9 and k141_78_38) or (k141_19_7 and k141_19_8 and k141_19_9) or (k141_19_7 and k141_19_8 and k141_53_2 and k141_78_35) or (k141_53_3 and k141_78_36 and k141_88_124 and k141_88_126) | -
Fumarate transport via proton symport (2 H) | Fumarate [extracellular space] + 2 H+ [extracellular space] => Fumarate [cytosol] + 2 H+ [cytosol] | several | - | k141_280_8 | -
D-glucose transport in via proton symport | D-Glucose [extracellular space] + H+ [extracellular space] => D-Glucose [cytosol] + H+ [cytosol] | several | - | k141_232_6 or k141_273_75 | -
L glutamine reversible transport via proton symport | L-Glutamine [extracellular space] + H+ [extracellular space] => L-Glutamine [cytosol] + H+ [cytosol] | several | - | k141_193_24 | -
Glyceraldehyde facilitated diffusion | D-Glyceraldehyde [extracellular space] <=> D-Glyceraldehyde [cytosol] | several | - | k141_131_26 or k141_5_29 | -
Glycolate transport via proton symport, reversible | Glycolate [extracellular space] + H+ [extracellular space] => Glycolate [cytosol] + H+ [cytosol] | several | - | k141_21_8 or k141_277_60 | -
Glycerol transport via channel | Glycerol [cytosol] <=> Glycerol [extracellular space] | several | - | k141_131_26 or k141_5_29 | -
Glycine reversible transport via proton symport | Glycine [extracellular space] + H+ [extracellular space] => Glycine [cytosol] + H+ [cytosol] | several | - | k141_136_3 or k141_193_24 or k141_20_12 or k141_84_31 | -
Glycine transport via sodium symport | Glycine [extracellular space] + Sodium [extracellular space] => Glycine [cytosol] + Sodium [cytosol] | several | - | k141_136_3 | -
Guanine transport | Guanine [extracellular space] <=> Guanine [cytosol] | several | - | k141_231_7 | -
Guanine reversible transport via proton symport | Guanine [extracellular space] + H+ [extracellular space] => Guanine [cytosol] + H+ [cytosol] | several | - | k141_214_33 | -
H2O transport via diffusion | H2O [extracellular space] <=> H2O [cytosol] | several | - | k141_131_26 or k141_232_6 or k141_5_29 (can also be spontaneous) | -
Hypoxanthine reversible transport via proton symport | H+ [extracellular space] + Hypoxanthine [extracellular space] => H+ [cytosol] + Hypoxanthine [cytosol] | several | - | k141_214_33 | -
L lysine reversible transport via proton symport | H+ [extracellular space] + L-Lysine [extracellular space] => H+ [cytosol] + L-Lysine [cytosol] | several | - | k141_193_24 | -
LYStiDF | L-Lysine [extracellular space] <=> L-Lysine [cytosol] | several | - | k141_193_24 or k141_228_31 | -
L lactate reversible transport via proton symport | H+ [extracellular space] + L-Lactate [extracellular space] => H+ [cytosol] + L-Lactate [cytosol] | several | - | k141_21_8 or k141_272_19 or k141_277_60 | -
Maltotetraose transport via ABC system | ATP [cytosol] + H2O [cytosol] + Maltotetraose [extracellular space] => ADP [cytosol] + H+ [cytosol] + Maltotetraose [cytosol] + Phosphate [cytosol] | several | 3.6.3 | k141_239_10 and k141_239_8 and k141_239_9 | -
Maltose transport in via proton symport | H+ [extracellular space] + Maltose [extracellular space] => H+ [cytosol] + Maltose [cytosol] | several | - | k141_282_66 | -
Malate transport via proton symport (2 H) | 2 H+ [extracellular space] + L-Malate [extracellular space] => 2 H+ [cytosol] + L-Malate [cytosol] | several | - | k141_280_8 | -
D mannose transport in via proton symport | H+ [extracellular space] + D-Mannose [extracellular space] => H+ [cytosol] + D-Mannose [cytosol] | several | - | k141_19_16 or k141_282_66 | -
Sodium transport (uniport) | Sodium [extracellular space] => Sodium [cytosol] | several | - | k141_232_6 or k141_44_138 | -
Sodium proton antiporter  HNA is 11 | H+ [extracellular space] + Sodium [cytosol] => H+ [cytosol] + Sodium [extracellular space] | several | - | k141_231_2 or k141_282_95 or k141_44_138 or k141_91_118 or k141_91_90 | -
Ammonia reversible transport | Ammonium [extracellular space] <=> Ammonium [cytosol] | several | - | k141_240_10 or k141_5_29 | -
Nmntp | H+ [extracellular space] + NMN [extracellular space] => H+ [cytosol] + NMN [cytosol] | several | - | k141_203_131 | -
Phosphate reversible transport via symport | H+ [extracellular space] + Phosphate [extracellular space] => H+ [cytosol] + Phosphate [cytosol] | several | - | k141_123_2 or k141_79_118 | -
Pantothenate reversible transport via proton symport | H+ [extracellular space] + (R)-Pantothenate [extracellular space] => H+ [cytosol] + (R)-Pantothenate [cytosol] | several | - | k141_44_137 | -
L proline reversible transport via proton symport | H+ [extracellular space] + L-Proline [extracellular space] => H+ [cytosol] + L-Proline [cytosol] | several | - | k141_145_9 or k141_225_118 or k141_226_21 or k141_248_14 or k141_276_68 or k141_44_90 | -
Na+/Proline-L symporter | Sodium [extracellular space] + L-Proline [extracellular space] => Sodium [cytosol] + L-Proline [cytosol] | several | - | k141_225_118 | -
Pyruvate transport in via proton symport | H+ [extracellular space] + Pyruvate [extracellular space] => H+ [cytosol] + Pyruvate [cytosol] | several | - | k141_226_21 | -
Spermidine transport in via proton antiport | H+ [extracellular space] + Spermidine [cytosol] => H+ [cytosol] + Spermidine [extracellular space] | several | - | k141_247_40 | -
Succinate transport via proton symport | H+ [extracellular space] + Succinate [extracellular space] => H+ [cytosol] + Succinate [cytosol] | several | - | k141_280_8 or k141_44_63 or k141_88_10 | -
Thymidine transport in via sodium symport | Sodium [extracellular space] + Thymidine [extracellular space] => Sodium [cytosol] + Thymidine [cytosol] | several | - | k141_140_18 or k141_142_26 | -
Thymine reversible transport via facilated diffusion | Thymine [extracellular space] <=> Thymine [cytosol] | several | - | k141_231_7 | -
Uracil transport via facilated diffusion | Uracil [extracellular space] <=> Uracil [cytosol] | several | - | k141_134_40 or k141_231_7 | -
Urea transport via facilitate diffusion | Urea [extracellular space] <=> Urea [cytosol] | several | - | k141_131_26 or k141_232_6 or k141_5_29 | -
Uridine transport in via proton symport | H+ [extracellular space] + Uridine [extracellular space] => H+ [cytosol] + Uridine [cytosol] | several | - | k141_140_18 or k141_142_26 or k141_193_29 | -
D xylose reversible transport | D-Xylose [extracellular space] <=> D-Xylose [cytosol] | several | - | k141_137_2 or (k141_53_4 and k141_88_124 and k141_88_126) | -
Ornithine transport via diffusion | Ornithine [extracellular space] <=> Ornithine [cytosol] | several | - | k141_228_31 | -
Putrescine/ornithine antiporter | Ornithine [cytosol] + Putrescine [extracellular space] <=> Ornithine [extracellular space] + Putrescine [cytosol] | several | - | k141_262_44 | -
Orntithine reversible transport in via proton symport | H+ [extracellular space] + Ornithine [extracellular space] => H+ [cytosol] + Ornithine [cytosol] | several | - | k141_193_24 | -